A KEGG organism pathway
Organism: Picrophilus oshimae (Prokaryotes > Archaea > Thermoplasmatota > Picrophilus)
The steps and any description are KEGG's general ones. This genome's genes are matched to them by orthology.

[Reaction sequence 1]
(1) D-Glucose 1-phosphate => dTDP-glucose. dTTP + D-Glucose 1-phosphate <=> Diphosphate + dTDP-glucose (R02328, EC 2.7.7.24). Catalysed by glucose-1-phosphate thymidylyltransferase: PTO0307, PTO1079.
(2) dTDP-glucose => dTDP-4-oxo-6-deoxy-D-glucose. dTDP-glucose <=> dTDP-4-oxo-6-deoxy-D-glucose + H2O (R06513, EC 4.2.1.46). Catalysed by dTDP-glucose 4,6-dehydratase: PTO0310, PTO0312.
(3) dTDP-4-oxo-6-deoxy-D-glucose <=> dTDP-4-dehydro-beta-L-rhamnose (R06514, EC 5.1.3.13). Catalysed by dTDP-4-dehydrorhamnose 3,5-epimerase: PTO0308, PTO0311.
(4) dTDP-4-dehydro-beta-L-rhamnose => dTDP-L-rhamnose. dTDP-L-rhamnose + NADP+ <=> dTDP-4-dehydro-beta-L-rhamnose + NADPH + H+ (R02777, EC 1.1.1.133). Catalysed by dTDP-4-dehydrorhamnose reductase: PTO0308.

[Reaction sequence 2]
(1) D-Fructose 6-phosphate <=> D-Mannose 6-phosphate. D-Mannose 6-phosphate <=> D-Fructose 6-phosphate (R00772, EC 5.3.1.8). Catalysed by glucose/mannose-6-phosphate isomerase: PTO1226.
(2) D-Mannose 6-phosphate <=> D-Mannose 1-phosphate (R01818, EC 5.4.2.8). Catalysed by phosphomannomutase / phosphoglucomutase: PTO1166.
(3) D-Mannose 1-phosphate => GDP-mannose. GTP + D-Mannose 1-phosphate <=> Diphosphate + GDP-mannose (R00885, EC 2.7.7.13). Catalysed by mannose-1-phosphate guanylyltransferase: PTO0702.

[Reaction sequence 3 (genes listed for only part of it)]
(1) alpha-D-Glucose => alpha-D-Glucose 6-phosphate. ATP + alpha-D-Glucose <=> ADP + alpha-D-Glucose 6-phosphate (R01786, EC 2.7.1.2). Catalysed by glucokinase: PTO1216.
(2) alpha-D-Glucose 6-phosphate => D-Glucose 1-phosphate. D-Glucose 1-phosphate <=> alpha-D-Glucose 6-phosphate (R00959, EC 5.4.2.2). Catalysed by phosphomannomutase / phosphoglucomutase: PTO1166.
(3) D-Glucose 1-phosphate => UDP-glucose. Reaction R00289. No gene is listed for this step.

[Reaction sequence 4 (genes listed for only part of it)]
(1) Sedoheptulose 7-phosphate <=> D-glycero-alpha-D-manno-Heptose 7-phosphate (R09769, EC 5.3.1.28). Catalysed by D-sedoheptulose 7-phosphate isomerase: PTO0676.
(2) D-glycero-alpha-D-manno-Heptose 7-phosphate => D-glycero-alpha-D-manno-Heptose 1,7-bisphosphate. D-glycero-alpha-D-manno-Heptose 7-phosphate + ATP <=> D-glycero-alpha-D-manno-Heptose 1,7-bisphosphate + ADP (R09770, EC 2.7.1.168). Catalysed by D-glycero-alpha-D-manno-heptose-7-phosphate kinase: PTO1352.
(3) D-glycero-alpha-D-manno-Heptose 1,7-bisphosphate => D-glycero-alpha-D-manno-Heptose 1-phosphate. Reaction R09771. No gene is listed for this step.
(4) D-glycero-alpha-D-manno-Heptose 1-phosphate => GDP-D-glycero-alpha-D-manno-heptose. Reaction R09772. No gene is listed for this step.

[Further reactions]
* D-Fructose 6-phosphate => D-Glucosamine 6-phosphate. L-Glutamine + D-Fructose 6-phosphate <=> L-Glutamate + D-Glucosamine 6-phosphate (R00768, EC 2.6.1.16). Catalysed by glutamine---fructose-6-phosphate transaminase (isomerizing): PTO0012, PTO1138.
* Sedoheptulose 7-phosphate <=> D-glycero-beta-D-manno-Heptose 7-phosphate (R05645, EC 5.3.1.28). Catalysed by D-sedoheptulose 7-phosphate isomerase: PTO0676.
* UDP-glucose <=> UDP-alpha-D-galactose (R00291, EC 5.1.3.2). Catalysed by UDP-glucose 4-epimerase: PTO0312, PTO0541.
* alpha-D-Glucose 6-phosphate <=> D-Fructose 6-phosphate (R13199, EC 5.3.1.9). Catalysed by glucose/mannose-6-phosphate isomerase: PTO1226.
* UDP-glucose => UDP-6-sulfoquinovose. UDP-glucose + Sulfite <=> UDP-6-sulfoquinovose + H2O (R05775, EC 3.13.1.1). Catalysed by UDP-sulfoquinovose synthase: PTO1078.

The pathway described above: Biosynthesis of nucleotide sugars - Picrophilus oshimae
KEGG pathway pto01250
Class: Pathway map

[Modules complete in this genome]
* dTDP-L-Rha biosynthesis, Glc-1P => dTDP-L-Rha (M00793)
* GDP-Man biosynthesis, Fru-6P => GDP-Man (M01000)
